One subsystem of Cellulosilyticum lentocellum DSM 5427 (cgj-tang/MAMBO_MCMC_run), a genome-scale metabolic model of Cellulosilyticum lentocellum DSM 5427: 11 reactions and 11 genes.
The model file names no subsystems; reactions are grouped by the subsystem or pathway that their identifiers have in BiGG, VMH, KEGG or MetaCyc, so a group may be only a fragment of its pathway.

reaction | equation | compartment | EC | gene rule | PMID
2,3-Cyclic UMP 3-nucleotidohydrolase | 2',3'-cyclic UMP(1-) + Water -> 3'-UMP(2-) + proton | cytosol | 3.1.4.16 | g.2732.peg.546 [g3] | -
2,3-Cyclic CMP 3-nucleotidohydrolase | 2,3-Cyclic CMP + Water -> 3-cmp + proton | cytosol | 3.1.4.16 | g.2732.peg.546 [g3] | -
2,3-Cyclic AMP 3-nucleotidohydrolase | 2,3-Cyclic AMP + Water -> 3'-AMP(2-) + proton | cytosol | 3.1.4.16 | g.2732.peg.546 [g3] | -
2,3-Cyclic GMP 3-nucleotidohydrolase | 2,3-Cyclic GMP + Water -> 3-GMP + proton | cytosol | 3.1.4.16 | g.2732.peg.546 [g3] | -
deoxycytidine kinase | ATP + Deoxycytidine <-> ADP + dCMP + proton | cytosol | 2.7.1.74 | - | -
ITPcytidine 5-phosphotransferase | Cytidine + ITP(3-) -> CMP + proton + IDP(3-) | cytosol | 2.7.4.14 | g.2732.peg.1631 [g206] or g.2732.peg.313 [g207] or g.2732.peg.965 [g208] | -
UTPcytidine 5-phosphotransferase | Cytidine + UTP -> CMP + proton + UDP | cytosol | 2.7.1.48 | g.2732.peg.2489 [g204] or g.2732.peg.36 [g205] | -
ATP:dUMP phosphotransferase | ATP + dUMP <-> ADP + dUDP | cytosol | 3.2.1.18 | g.2732.peg.2228 [g222] or g.2732.peg.3239 [g223] | -
ATP:AMP phosphotransferase Purine metabolism EC:2.7.4.11 | ATP + dAMP(2-) <-> ADP + dADP | cytosol | 2.7.4.11 | g.2732.peg.229 [g68] | -
ATP:deoxyguanosine 5-phosphotransferase Purine metabolism EC:2.7.1.113 | ATP + Deoxyguanosine -> ADP + dGMP + proton | cytosol | 2.7.1.113 | (g.2732.peg.3715 [g209] and g.2732.peg.3715 [g209]) or g.2732.peg.3715 [g209] | -
Guanosine aminohydrolase EC:3.5.4.15 | Guanosine + Water + proton <-> Ammonium + xanthosine | cytosol | 3.5.4.15 | g.2732.peg.3410 [g540] | -

Subsystem: Nucleotide interconversion